Nitrogen metabolism in Achromobacter xylosoxidans
Subsystem of Achromobacter xylosoxidans GCA_001299115.1 (cristalzucsd/Achromobacter_xylosoxidans), a genome-scale metabolic model of Achromobacter xylosoxidans. It holds 17 reactions and 18 genes.
The model file names no subsystems; reactions are grouped by the subsystem or pathway that their identifiers have in BiGG, VMH, KEGG or MetaCyc, so a group may be only a fragment of its pathway.

- H2O + Allantoin -> H+ + Allantoate in the cytoplasm. Allantoinase (EC 3.5.2.5), encoded by G_CUI55976__46__1.
- 2 H+ + H2O + Allantoate -> Ammonium + S-ureidoglycine + CO2 in the cytoplasm. Allantoate amidinohydrolase, encoded by G_CUJ58134__46__1.
- H2O + S-ureidoglycine -> Ammonium + (-)-Ureidoglycolate in the cytoplasm. Ureidoglycine aminohydrolase, no gene assigned.
- 2 H+ + H2O + (-)-Ureidoglycolate -> Glyoxylate + 2 Ammonium + CO2 in the cytoplasm. Ureidoglycolate hydrolase (EC 3.5.3.19, 3.5.1.116), no gene assigned.
- 2 O2 + 2 Nitric oxide + Nicotinamide adenine dinucleotide phosphate - reduced -> H+ + Nicotinamide adenine dinucleotide phosphate + 2 Nitrate in the cytoplasm. Nitric oxide dioxygenase (EC 1.14.12.17), encoded by G_CUJ56629__46__1.
- H+ + Nicotinamide adenine dinucleotide - reduced + Nitrate <-> Nicotinamide adenine dinucleotide + H2O + Nitrite in the cytoplasm. Nitrate reductase (NADH) (EC 1.7.1.2), encoded by G_CUI63234__46__1 and G_CUI63234__46__1.
- 5 H+ + 3 Nicotinamide adenine dinucleotide phosphate - reduced + Nitrite <-> Ammonium + 3 Nicotinamide adenine dinucleotide phosphate + 2 H2O in the cytoplasm. Nitrate reductase (NADH) (EC 1.7.1.4), encoded by G_CUI63299__46__1 and G_CUI63271__46__1.
- 2 O2 + 2 Nitric oxide + Nicotinamide adenine dinucleotide - reduced -> H+ + Nicotinamide adenine dinucleotide + 2 Nitrate in the cytoplasm. Nitric oxide dioxygenase (EC 1.14.12.17), encoded by G_CUJ56629__46__1.
- Phenethylamine + H2O + O2 -> Ammonium + Phenylacetaldehyde + Hydrogen peroxide in the periplasm. Phenethylamine oxidase (EC 1.4.3.4, 1.4.3.22, 1.4.3.21, 1.4.3.6), no gene assigned.
- Urea + ATP + Bicarbonate <-> H+ + ADP + Phosphate + Allophanate in the cytoplasm. Urea carboxylase (EC 6.3.4.6), encoded by G_CUI67282__46__1.
- 3 H+ + H2O + Allophanate <-> 2 Ammonium + 2 CO2 in the cytoplasm. Allophanate hydrolase (EC 3.5.1.54), encoded by ((G_CUJ48695__46__1 or G_CUJ42772__46__1) and (G_CUJ42810__46__1 or G_CUJ48675__46__1)) or G_CUI67253__46__1.
- H2O [periplasm] + Nitrite [periplasm] + Ubiquinone-8 [cytoplasm] <-> Ubiquinol-8 [cytoplasm] + Nitrate [periplasm]. Nitrate reductase (Ubiquinol-8), no gene assigned.
- Phosphate + Oxalureate -> Oxamate + Carbamoyl phosphate in the cytoplasm. Oxamate transcarbamoylase (EC 2.1.3.5), encoded by G_CUJ53492__46__1.
- Ammonium + ATP + CO2 <-> 2 H+ + ADP + Carbamoyl phosphate in the cytoplasm. Carbamate kinase (EC 2.7.2.2), encoded by G_CUJ36973__46__1.
- H+ + 2 Nitric oxide + Nicotinamide adenine dinucleotide - reduced -> Nicotinamide adenine dinucleotide + Nitrous oxide + H2O in the cytoplasm. NADH:flavorubredoxin oxidoreductase (EC 1.7.1.14), encoded by G_CUI89198__46__1 and G_CUJ73380__46__1.
- 3 H+ + Cyanate + Bicarbonate -> Ammonium + 2 CO2 in the cytoplasm. Cyanate aminohydrolase (EC 4.2.1.104), encoded by G_CUI44447__46__1.
- H2O + Formamide -> Ammonium + Formate in the cytoplasm. Formamidase (EC 3.5.1.49), encoded by G_CUI41151__46__1.

Genes: G_CUI55976__46__1, G_CUJ56629__46__1, G_CUI67282__46__1, G_CUJ48695__46__1, G_CUJ42772__46__1, G_CUJ42810__46__1, G_CUJ48675__46__1, G_CUI67253__46__1, G_CUJ58134__46__1, G_CUJ53492__46__1, G_CUI63299__46__1, G_CUI63271__46__1, G_CUJ36973__46__1, G_CUI89198__46__1, G_CUJ73380__46__1, G_CUI44447__46__1, G_CUI41151__46__1, G_CUI63234__46__1